# DNA replication - Afipia carboxidovorans OM5 (Goettingen)
KEGG pathway ocg03030
Organism: Afipia carboxidovorans OM5 (Goettingen) (Prokaryotes > Bacteria > Alphaproteobacteria > Afipia)
Derived from the reference map by orthology, which does not show that the pathway is active here.
Class: Genetic Information Processing > Replication and repair

Genes
dnaQ (OCA5_c01430): DNA polymerase III subunit epsilon [K02342; EC 2.7.7.7]
dnaE1 (OCA5_c20700): DNA polymerase III subunit alpha [K02337; EC 2.7.7.7]
dnaX (OCA5_c05950): DNA polymerase III subunit tau [K02343; EC 2.7.7.7]
OCA5_c19030: putative DNA polymerase III subunit [K02341; EC 2.7.7.7]
OCA5_c01640: putative DNA polymerase III, delta subunit [K02340; EC 2.7.7.7]
OCA5_c16910: putative DNA polymerase III, chi subunit [K02339; EC 2.7.7.7]
dnaN (OCA5_c00020): DNA polymerase III subunit beta [K02338; EC 2.7.7.7]
dnaB (OCA5_c16680): replicative DNA helicase DnaB [K02314; EC 5.6.2.3]
dnaB (OCA5_pHCG300980): replicative DNA helicase DnaB [K02314; EC 5.6.2.3]
dnaG (OCA5_c28270): DNA primase DnaG [K02316; EC 2.7.7.101]
ssb1 (OCA5_c17950): single-stranded DNA-binding protein Ssb [K03111]
ssb2 (OCA5_c24560): single-stranded DNA-binding protein Ssb [K03111]
OCA5_pOC16700050: putative single-stranded DNA-binding protein [K03111]
OCA5_pOC16701250: putative single-stranded DNA-binding protein [K03111]
rnhA1 (OCA5_c07890): ribonuclease H [K03469; EC 3.1.26.4]
rnhA2 (OCA5_c24550): ribonuclease H [K03469; EC 3.1.26.4]
rnhB (OCA5_c11170): ribonuclease HII [K03470; EC 3.1.26.4]
polA (OCA5_c05750): DNA polymerase I [K02335; EC 2.7.7.7]
ligA (OCA5_c27150): DNA ligase LigA [K01972; EC 6.5.1.2]
